Cardiolipin Biosynthesis CL(i-15:0/17:0/a-17:0/19:0) (SMP0237699)

Organism: Homo sapiens
Category: Metabolite Pathway / Metabolic

Description:
Cardiolipin (CL) is an important component of the inner mitochondrial membrane where it constitutes about 20% of the total lipid composition. It is essential for the optimal function of numerous enzymes that are involved in mitochondrial energy metabolism (Wikipedia). Cardiolipin biosynthesis occurs mainly in the mitochondria, but there also exists an alternative synthesis route for CDP-diacylglycerol that takes place in the endoplasmic reticulum. This second route may supplement this pathway. All membrane-localized enzymes are coloured dark green in the image. First, dihydroxyacetone phosphate (or glycerone phosphate) from glycolysis is used by the cytosolic enzyme glycerol-3-phosphate dehydrogenase [NAD(+)] to synthesize sn-glycerol 3-phosphate. Second, the mitochondrial outer membrane enzyme glycerol-3-phosphate acyltransferase esterifies an acyl-group to the sn-1 position of sn-glycerol 3-phosphate to form 1-acyl-sn-glycerol 3-phosphate (lysophosphatidic acid or LPA). Third, the enzyme 1-acyl-sn-glycerol-3-phosphate acyltransferase converts LPA into phosphatidic acid (PA or 1,2-diacyl-sn-glycerol 3-phosphate) by esterifying an acyl-group to the sn-2 position of the glycerol backbone. PA is then transferred to the inner mitochondrial membrane to continue cardiolipin synthesis. Fourth, magnesium-dependent phosphatidate cytidylyltransferase catalyzes the conversion of PA into CDP-diacylglycerol. Fifth, CDP-diacylglycerol--glycerol-3-phosphate 3-phosphatidyltransferase synthesizes phosphatidylglycerophosphate (PGP). Sixth, phosphatidylglycerophosphatase and protein-tyrosine phosphatase dephosphorylates PGP to form phosphatidylglycerol (PG). Last, cardiolipin synthase catalyzes the synthesis of cardiolipin by transferring a phosphatidyl group from a second CDP-diacylglycerol to PG. It requires a divalent metal cation cofactor.

Proteins:
Glycerol-3-phosphate dehydrogenase [NAD(+)], cytoplasmic (GPD1, P21695); 1-Acyl-sn-glycerol-3-phosphate acyltransferase epsilon (AGPAT5, Q9NUQ2); Phosphatidate cytidylyltransferase 2 (CDS2, O95674); CDP-diacylglycerol--glycerol-3-phosphate 3-phosphatidyltransferase, mitochondrial (PGS1, Q32NB8); Phosphatidylglycerophosphatase and protein-tyrosine phosphatase 1 (PTPMT1, Q8WUK0); Cardiolipin synthase (CRLS1, Q9UJA2); Glycerol-3-phosphate acyltransferase

Genes in the diagram:
GPAM

Metabolites:
Coenzyme A; Cytidine monophosphate; Cytidine triphosphate; Dihydroxyacetone phosphate; Glycerol 3-phosphate; Heptadecanoyl-CoA; Hydrogen Ion; Isopentadecanoyl-CoA; LysoPA(i-15:0/0:0); NAD; NADH; PG(16:0/16:0); Phosphate; Pyrophosphate; Water

Reactions among these elements:
1. Dihydroxyacetone phosphate + NADH => Glycerol 3-phosphate + NAD; catalyst: Glycerol-3-phosphate dehydrogenase [NAD(+)], cytoplasmic (GPD1)
2. Isopentadecanoyl-CoA + Glycerol 3-phosphate => Coenzyme A + LysoPA(i-15:0/0:0); catalyst: Glycerol-3-phosphate acyltransferase

References:
PMID 16678169, PMID 21173190, PMID 22409430, PMID 18238778, PMID 16460752, PMID 24549054, PMID 7772607, PMID 14702039, PMID 17974005